# Metabolic pathways - Deefgea piscis (part 3 of 7)
KEGG pathway dee01100
Organism: Deefgea piscis (Prokaryotes > Bacteria > Betaproteobacteria > Deefgea)
Projected from a reference pathway through KEGG orthologs, so not all of it need apply to this organism.

## ADP-LDmanHep biosynthesis, sedoheptulose-7P => ADP-LDmanHep (module M00064, complete in this genome)
Step 5: ADP-D-glycero-beta-D-manno-heptose <=> ADP-L-glycero-beta-D-manno-heptose (R05176, EC 5.1.3.20). Catalysed by ADP-L-glycero-D-manno-heptose 6-epimerase: rfaD (HQN60_13995).

## NAD biosynthesis, aspartate => quinolinate => NAD (module M00115, complete in this genome)
Step 1: L-Aspartate <=> Iminoaspartate. L-Aspartate + Oxygen <=> Iminoaspartate + Hydrogen peroxide (R00481, EC 1.4.3.16). Catalysed by L-aspartate oxidase: nadB (HQN60_14360).
Step 2: Iminoaspartate <=> Quinolinate. Quinolinate + 2 H2O + Orthophosphate <=> Iminoaspartate + Glycerone phosphate (R04292, EC 2.5.1.72). Catalysed by quinolinate synthase: nadA (HQN60_02475).
Step 3: Quinolinate <=> Nicotinate D-ribonucleotide. Nicotinate D-ribonucleotide + Diphosphate + CO2 <=> Quinolinate + 5-Phospho-alpha-D-ribose 1-diphosphate (R03348, EC 2.4.2.19). Catalysed by nicotinate-nucleotide pyrophosphorylase (carboxylating): HQN60_05895.
Step 4: Nicotinate D-ribonucleotide <=> Deamino-NAD+. ATP + Nicotinate D-ribonucleotide <=> Diphosphate + Deamino-NAD+ (R03005, EC 2.7.7.18). Catalysed by nicotinate-nucleotide adenylyltransferase: nadD (HQN60_07440).
Step 5: Deamino-NAD+ <=> NAD+. ATP + Deamino-NAD+ + L-Glutamine + H2O <=> AMP + Diphosphate + NAD+ + L-Glutamate (R00257, EC 6.3.5.1). Catalysed by NAD+ synthase (glutamine-hydrolysing): HQN60_03190.

## Coenzyme A biosynthesis, pantothenate => CoA (module M00120, complete in this genome)
Step 1: Pantothenate <=> D-4'-Phosphopantothenate. ATP + Pantothenate <=> ADP + D-4'-Phosphopantothenate (R03018, EC 2.7.1.33). Catalysed by type III pantothenate kinase: HQN60_08870.
Step 2: D-4'-Phosphopantothenate <=> (R)-4'-Phosphopantothenoyl-L-cysteine. CTP + D-4'-Phosphopantothenate + L-Cysteine <=> CMP + Diphosphate + (R)-4'-Phosphopantothenoyl-L-cysteine (R04231, EC 6.3.2.5). Catalysed by phosphopantothenoylcysteine decarboxylase / phosphopantothenate---cysteine ligase: coaBC (HQN60_14180).
Step 3: (R)-4'-Phosphopantothenoyl-L-cysteine <=> Pantetheine 4'-phosphate. (R)-4'-Phosphopantothenoyl-L-cysteine <=> Pantetheine 4'-phosphate + CO2 (R03269, EC 4.1.1.36). Catalysed by phosphopantothenoylcysteine decarboxylase / phosphopantothenate---cysteine ligase: coaBC.
Step 4: Pantetheine 4'-phosphate <=> Dephospho-CoA. ATP + Pantetheine 4'-phosphate <=> Diphosphate + Dephospho-CoA (R03035, EC 2.7.7.3). Catalysed by pantetheine-phosphate adenylyltransferase: coaD (HQN60_03505).
Step 5: Dephospho-CoA <=> CoA. ATP + Dephospho-CoA <=> ADP + CoA (R00130, EC 2.7.1.24). Catalysed by dephospho-CoA kinase: HQN60_03820.

## Biotin biosynthesis, pimeloyl-ACP/CoA => biotin (module M00123, complete in this genome)
Step 1: Pimeloyl-[acyl-carrier protein] <=> 8-Amino-7-oxononanoate. Pimeloyl-[acyl-carrier protein] + L-Alanine <=> 8-Amino-7-oxononanoate + Acyl-carrier protein + CO2 (R10124, EC 2.3.1.47). Catalysed by 8-amino-7-oxononanoate synthase: bioF (HQN60_10260).
Step 2: New starting compound: Pimeloyl-CoA <=> 8-Amino-7-oxononanoate. Pimeloyl-CoA + L-Alanine <=> 8-Amino-7-oxononanoate + CoA + CO2 (R03210, EC 2.3.1.47). Catalysed by 8-amino-7-oxononanoate synthase: bioF.
Step 3: 8-Amino-7-oxononanoate <=> 7,8-Diaminononanoate. S-Adenosyl-L-methionine + 8-Amino-7-oxononanoate <=> S-Adenosyl-4-methylthio-2-oxobutanoate + 7,8-Diaminononanoate (R03231, EC 2.6.1.62). Catalysed by adenosylmethionine---8-amino-7-oxononanoate aminotransferase: HQN60_00240.
Step 4: 7,8-Diaminononanoate <=> Dethiobiotin. ATP + 7,8-Diaminononanoate + CO2 <=> ADP + Orthophosphate + Dethiobiotin (R03182, EC 6.3.3.3). Catalysed by dethiobiotin synthetase: bioD (HQN60_13695).
Step 5: Dethiobiotin <=> Biotin. Dethiobiotin + Sulfur donor + 2 S-Adenosyl-L-methionine + 2 e- + 2 H+ <=> Biotin + 2 L-Methionine + 2 5'-Deoxyadenosine (R01078, EC 2.8.1.6). Catalysed by biotin synthase: bioB (HQN60_14100).

## Arginine succinyltransferase pathway, arginine => glutamate (module M00879, complete in this genome)
Step 1: L-Arginine <=> N2-Succinyl-L-arginine. Succinyl-CoA + L-Arginine <=> CoA + N2-Succinyl-L-arginine (R00832, EC 2.3.1.109). Catalysed by arginine N-succinyltransferase: astA (HQN60_11985).
Step 2: N2-Succinyl-L-arginine <=> N2-Succinyl-L-ornithine. N2-Succinyl-L-arginine + 2 H2O <=> N2-Succinyl-L-ornithine + CO2 + 2 Ammonia (R04189, EC 3.5.3.23). Catalysed by succinylarginine dihydrolase: astB (HQN60_11995).
Step 3: N2-Succinyl-L-ornithine <=> N-Succinyl-L-glutamate 5-semialdehyde. N2-Succinyl-L-ornithine + 2-Oxoglutarate <=> N-Succinyl-L-glutamate 5-semialdehyde + L-Glutamate (R04217, EC 2.6.1.81). Catalysed by succinylornithine aminotransferase: HQN60_11885.
Step 4: N-Succinyl-L-glutamate 5-semialdehyde <=> N-Succinyl-L-glutamate. N-Succinyl-L-glutamate 5-semialdehyde + NAD+ + H2O <=> N-Succinyl-L-glutamate + NADH + H+ (R05049, EC 1.2.1.71). Catalysed by succinylglutamic semialdehyde dehydrogenase: astD (HQN60_11990).
Step 5: N-Succinyl-L-glutamate <=> L-Glutamate. N-Succinyl-L-glutamate + H2O <=> L-Glutamate + Succinate (R00411, EC 3.5.1.96). Catalysed by succinylglutamate desuccinylase: astE (HQN60_12000).

## Molybdenum cofactor biosynthesis, GTP => molybdenum cofactor (module M00880, complete in this genome)
Step 1: GTP <=> (8S)-3',8-Cyclo-7,8-dihydroguanosine 5'-triphosphate. GTP + S-Adenosyl-L-methionine + Reduced acceptor <=> (8S)-3',8-Cyclo-7,8-dihydroguanosine 5'-triphosphate + 5'-Deoxyadenosine + L-Methionine + Acceptor (R09394, EC 4.1.99.22). Catalysed by GTP 3',8-cyclase: moaA (HQN60_04665).
Step 2: (8S)-3',8-Cyclo-7,8-dihydroguanosine 5'-triphosphate <=> Precursor Z. (8S)-3',8-Cyclo-7,8-dihydroguanosine 5'-triphosphate + H2O <=> Precursor Z + Diphosphate (R11372, EC 4.6.1.17). Catalysed by cyclic pyranopterin monophosphate synthase: moaC (HQN60_04625).
Step 3: Precursor Z <=> Molybdopterin. Precursor Z + 2 Thiocarboxy-[sulfur-carrier protein] <=> Molybdopterin + 2 Sulfur-carrier protein (R09395, EC 2.8.1.12). Catalysed by molybdopterin synthase catalytic subunit: moaE (HQN60_04635).
Step 4: Molybdopterin <=> Adenylated molybdopterin. ATP + Molybdopterin <=> Diphosphate + Adenylated molybdopterin (R09726, EC 2.7.7.75). Catalysed by molybdopterin adenylyltransferase: mog (HQN60_14285).
Step 5: Adenylated molybdopterin <=> Molybdoenzyme molybdenum cofactor. Adenylated molybdopterin + Molybdate <=> Molybdoenzyme molybdenum cofactor + AMP + H2O (R09735, EC 2.10.1.1). Catalysed by molybdopterin molybdotransferase: HQN60_04645.

## GABA (gamma-Aminobutyrate) shunt (module M00027, complete in this genome)
Step 1: L-Glutamate <=> 4-Aminobutanoate. L-Glutamate <=> 4-Aminobutanoate + CO2 (R00261, EC 4.1.1.15). Catalysed by glutamate decarboxylase: HQN60_09825.
Step 2: 4-Aminobutanoate <=> Succinate semialdehyde. 4-Aminobutanoate + 2-Oxoglutarate <=> Succinate semialdehyde + L-Glutamate (R01648, EC 2.6.1.19). Catalysed by 4-aminobutyrate aminotransferase: gabT (HQN60_08705).
Step 3: Succinate semialdehyde <=> Succinate. Succinate semialdehyde + NAD+ + H2O <=> Succinate + NADH + H+ (R00713, EC 1.2.1.16). Catalysed by succinate-semialdehyde dehydrogenase / glutarate-semialdehyde dehydrogenase: HQN60_08700. Alternatively: Succinate semialdehyde + NADP+ + H2O <=> Succinate + NADPH + H+ (R00714, EC 1.2.1.16, 1.2.1.79). Catalysed by succinate-semialdehyde dehydrogenase / glutarate-semialdehyde dehydrogenase: HQN60_08700.

## Adenine ribonucleotide biosynthesis, IMP => ADP,ATP (module M00049, complete in this genome)
Step 1: IMP <=> N6-(1,2-Dicarboxyethyl)-AMP. GTP + IMP + L-Aspartate <=> GDP + Orthophosphate + N6-(1,2-Dicarboxyethyl)-AMP (R01135, EC 6.3.4.4). Catalysed by adenylosuccinate synthase: HQN60_00505.
Step 2: N6-(1,2-Dicarboxyethyl)-AMP <=> AMP. N6-(1,2-Dicarboxyethyl)-AMP <=> Fumarate + AMP (R01083, EC 4.3.2.2). Catalysed by adenylosuccinate lyase: purB.
Step 3: AMP <=> ADP. ATP + AMP <=> 2 ADP (R00127, EC 2.7.4.3). Catalysed by adenylate kinase: adk (HQN60_15025).
Step 4: ADP <=> ATP. ATP + NDP <=> ADP + Nucleoside triphosphate (R00331, EC 2.7.4.6). Catalysed by nucleoside-diphosphate kinase: ndk.

## CMP-KDO biosynthesis, ribulose-5P => CMP-KDO (module M00063, complete in this genome)
Step 1: D-Ribulose 5-phosphate <=> D-Arabinose 5-phosphate. D-Arabinose 5-phosphate <=> D-Ribulose 5-phosphate (R01530, EC 5.3.1.13). Catalysed by arabinose-5-phosphate isomerase: HQN60_01650, HQN60_05010.
Step 2: D-Arabinose 5-phosphate <=> 3-Deoxy-D-manno-octulosonate 8-phosphate. 3-Deoxy-D-manno-octulosonate 8-phosphate + Orthophosphate <=> Phosphoenolpyruvate + D-Arabinose 5-phosphate + H2O (R03254, EC 2.5.1.55). Catalysed by 2-dehydro-3-deoxyphosphooctonate aldolase (KDO 8-P synthase): kdsA (HQN60_05020), kdsA (HQN60_13785).
Step 3: 3-Deoxy-D-manno-octulosonate 8-phosphate <=> 3-Deoxy-D-manno-octulosonate. 3-Deoxy-D-manno-octulosonate 8-phosphate + H2O <=> 3-Deoxy-D-manno-octulosonate + Orthophosphate (R03350, EC 3.1.3.45). Catalysed by 3-deoxy-D-manno-octulosonate 8-phosphate phosphatase (KDO 8-P phosphatase): HQN60_01645.
Step 4: 3-Deoxy-D-manno-octulosonate <=> CMP-3-deoxy-D-manno-octulosonate. CTP + 3-Deoxy-D-manno-octulosonate <=> Diphosphate + CMP-3-deoxy-D-manno-octulosonate (R03351, EC 2.7.7.38). Catalysed by 3-deoxy-manno-octulosonate cytidylyltransferase (CMP-KDO synthetase): kdsB (HQN60_05015), kdsB (HQN60_15035).

## Entner-Doudoroff pathway, glucose-6P => glyceraldehyde-3P + pyruvate (module M00008, complete in this genome)
Step 1: beta-D-Glucose 6-phosphate <=> D-Glucono-1,5-lactone 6-phosphate. Reaction R02736 (zwf), as in step 1 of module M00004.
Step 2: D-Glucono-1,5-lactone 6-phosphate <=> 6-Phospho-D-gluconate. Reaction R02035 (pgl), as in step 2 of module M00004.
Step 3: 6-Phospho-D-gluconate <=> 2-Dehydro-3-deoxy-6-phospho-D-gluconate. 6-Phospho-D-gluconate <=> 2-Dehydro-3-deoxy-6-phospho-D-gluconate + H2O (R02036, EC 4.2.1.12). Catalysed by phosphogluconate dehydratase: HQN60_02675.
Step 4: 2-Dehydro-3-deoxy-6-phospho-D-gluconate <=> D-Glyceraldehyde 3-phosphate + Pyruvate (R05605, EC 4.1.2.14). Catalysed by 2-dehydro-3-deoxyphosphogluconate aldolase / (4S)-4-hydroxy-2-oxoglutarate aldolase: eda (HQN60_02670).

## Glycine cleavage system (module M00621, complete in this genome)
Step 1: Glycine + Lipoylprotein <=> [Protein]-S8-aminomethyldihydrolipoyllysine + CO2 (R03425, EC 1.4.4.2). Catalysed by glycine cleavage system P protein (glycine dehydrogenase): gcvP (HQN60_13015).
Step 2: [Protein]-S8-aminomethyldihydrolipoyllysine + Tetrahydrofolate <=> Dihydrolipoylprotein + 5,10-Methylenetetrahydrofolate + Ammonia (R04125, EC 2.1.2.10). Catalysed by glycine cleavage system T protein (aminomethyltransferase): gcvT (HQN60_13005).
Step 3: Dihydrolipoylprotein <=> Lipoylprotein. Dihydrolipoylprotein + NAD+ <=> Lipoylprotein + NADH + H+ (R03815, EC 1.8.1.4). Catalysed by dihydrolipoyl dehydrogenase: lpdA.
Step 4: From the substrate of step 2: Glycine + Tetrahydrofolate <=> Ammonia + 5,10-Methylenetetrahydrofolate. Glycine + Tetrahydrofolate + NAD+ <=> 5,10-Methylenetetrahydrofolate + Ammonia + CO2 + NADH + H+ (R01221, EC 1.4.1.27). Catalysed by glycine cleavage system P protein (glycine dehydrogenase): gcvP; dihydrolipoyl dehydrogenase: lpdA; glycine cleavage system T protein (aminomethyltransferase): gcvT; glycine cleavage system H protein: gcvH (HQN60_13010).

## Dissimilatory nitrate reduction, nitrate => ammonia (module M00530, complete in this genome)
Step 1: Nitrate <=> Nitrite. Nitrite + Acceptor + H2O <=> Nitrate + Reduced acceptor (R00798, EC 1.7.99.-). Catalysed by nitrate reductase / nitrite oxidoreductase, alpha subunit: HQN60_10510; nitrate reductase / nitrite oxidoreductase, beta subunit: narH (HQN60_10515); nitrate reductase gamma subunit: narI (HQN60_10525); nitrate reductase (cytochrome): napA (HQN60_04750); nitrate reductase (cytochrome), electron transfer subunit: HQN60_04765. Alternatively: Nitrate + Hydroquinone <=> Nitrite + Quinone + H2O (R09497, EC 1.7.5.1). Catalysed by nitrate reductase / nitrite oxidoreductase, alpha subunit: HQN60_10510; nitrate reductase / nitrite oxidoreductase, beta subunit: narH; nitrate reductase gamma subunit: narI. Alternatively: 2 Ferrocytochrome + Nitrate <=> 2 Ferricytochrome + Nitrite + H2O (R03071, EC 1.9.6.1). Catalysed by nitrate reductase (cytochrome): napA.
Step 2: Nitrite <=> Ammonia. Ammonia + 3 NAD+ + 2 H2O <=> Nitrite + 3 NADH + 3 H+ (R00787, EC 1.7.1.15). Catalysed by nitrite reductase (NADH) large subunit: nirB (HQN60_15450); nitrite reductase (NADH) small subunit: nirD (HQN60_15445).

## Leucine biosynthesis, 2-oxoisovalerate => 2-oxoisocaproate (module M00432, complete in this genome)
Step 1: 3-Methyl-2-oxobutanoic acid + Acetyl-CoA <=> alpha-Isopropylmalate. alpha-Isopropylmalate + CoA <=> Acetyl-CoA + 3-Methyl-2-oxobutanoic acid + H2O (R01213, EC 2.3.3.13). Catalysed by 2-isopropylmalate synthase: HQN60_08320.
Step 2: alpha-Isopropylmalate => (2R,3S)-3-Isopropylmalate. alpha-Isopropylmalate <=> 2-Isopropylmaleate + H2O (R03968, EC 4.2.1.33). Catalysed by 3-isopropylmalate/(R)-2-methylmalate dehydratase large subunit: leuC (HQN60_12050); 3-isopropylmalate/(R)-2-methylmalate dehydratase small subunit: leuD (HQN60_12060). Then: (2R,3S)-3-Isopropylmalate <=> 2-Isopropylmaleate + H2O (R04001, EC 4.2.1.33). Catalysed by 3-isopropylmalate/(R)-2-methylmalate dehydratase large subunit: leuC; 3-isopropylmalate/(R)-2-methylmalate dehydratase small subunit: leuD.
Step 3: (2R,3S)-3-Isopropylmalate <=> 4-Methyl-2-oxopentanoate. (2R,3S)-3-Isopropylmalate + NAD+ <=> (2S)-2-Isopropyl-3-oxosuccinate + NADH + H+ (R04426, EC 1.1.1.85). Catalysed by 3-isopropylmalate dehydrogenase: leuB (HQN60_12070). Then: 4-Methyl-2-oxopentanoate + CO2 <=> (2S)-2-Isopropyl-3-oxosuccinate (R01652). Non-enzymatic.

## Fatty acid biosynthesis, initiation (module M00082, complete in this genome)
Step 1: Acetyl-CoA <=> Malonyl-CoA. ATP + Acetyl-CoA + HCO3- <=> ADP + Orthophosphate + Malonyl-CoA (R00742, EC 6.4.1.2). Catalysed by acetyl-CoA carboxylase, biotin carboxylase subunit: accC (HQN60_09620); acetyl-CoA carboxylase carboxyl transferase subunit alpha: HQN60_15380; acetyl-CoA carboxylase carboxyl transferase subunit beta: HQN60_12235; acetyl-CoA carboxylase biotin carboxyl carrier protein: HQN60_09625.
Step 2: Malonyl-CoA <=> Malonyl-[acyl-carrier protein]. Malonyl-CoA + Acyl-carrier protein <=> CoA + Malonyl-[acyl-carrier protein] (R01626, EC 2.3.1.39). Catalysed by [acyl-carrier-protein] S-malonyltransferase: fabD (HQN60_03120).
Step 3: From the substrate of step 1: Acetyl-CoA <=> Acetyl-[acyl-carrier protein]. Reaction R01624. No gene is listed for this step.
Step 4: Acetyl-[acyl-carrier protein] + Malonyl-[acyl-carrier protein] <=> Acetoacetyl-[acp]. Reaction R04355 (fabF), as in step 1 of module M00083.
* Alternative to steps 3-4: Acetyl-CoA + Malonyl-[acyl-carrier protein] <=> Acetoacetyl-[acp]. Acetyl-CoA + Malonyl-[acyl-carrier protein] <=> Acetoacetyl-[acp] + CoA + CO2 (R10707, EC 2.3.1.180). Catalysed by 3-oxoacyl-[acyl-carrier-protein] synthase III: HQN60_03125.

## dTDP-L-Rha biosynthesis, Glc-1P => dTDP-L-Rha (module M00793, complete in this genome)
Step 1: D-Glucose 1-phosphate <=> dTDP-glucose. dTTP + D-Glucose 1-phosphate <=> Diphosphate + dTDP-glucose (R02328, EC 2.7.7.24). Catalysed by glucose-1-phosphate thymidylyltransferase: rfbA (HQN60_01815).
Step 2: dTDP-glucose <=> dTDP-4-oxo-6-deoxy-D-glucose. dTDP-glucose <=> dTDP-4-oxo-6-deoxy-D-glucose + H2O (R06513, EC 4.2.1.46). Catalysed by dTDP-glucose 4,6-dehydratase: rfbB (HQN60_01825).
Step 3: dTDP-4-oxo-6-deoxy-D-glucose <=> dTDP-4-dehydro-beta-L-rhamnose (R06514, EC 5.1.3.13). Catalysed by dTDP-4-dehydrorhamnose 3,5-epimerase: rfbC (HQN60_01810).
Step 4: dTDP-4-dehydro-beta-L-rhamnose <=> dTDP-L-rhamnose. dTDP-L-rhamnose + NADP+ <=> dTDP-4-dehydro-beta-L-rhamnose + NADPH + H+ (R02777, EC 1.1.1.133). Catalysed by dTDP-4-dehydrorhamnose reductase: rfbD (HQN60_01820).

## Glycogen biosynthesis, glucose-1P => glycogen/starch (module M00854, complete in this genome)
Step 1: D-Glucose 1-phosphate <=> UDP-glucose. UTP + D-Glucose 1-phosphate <=> Diphosphate + UDP-glucose (R00289, EC 2.7.7.9). Catalysed by UTP--glucose-1-phosphate uridylyltransferase: galU (HQN60_14890); UTP---glucose-1-phosphate uridylyltransferase: HQN60_13955.
Step 2: UDP-glucose <=> Amylose. Reaction R00292. No gene is listed for this step.
Step 3: From the substrate of step 1: D-Glucose 1-phosphate <=> ADP-glucose. ATP + D-Glucose 1-phosphate <=> Diphosphate + ADP-glucose (R00948, EC 2.7.7.27). Catalysed by glucose-1-phosphate adenylyltransferase: glgC (HQN60_01890).
Step 4: ADP-glucose <=> Amylose. ADP-glucose + Amylose <=> ADP + Amylose (R02421, EC 2.4.1.21). Catalysed by starch synthase: glgA (HQN60_01885).
Step 5: Amylose <=> Starch (R02110, EC 2.4.1.18). Catalysed by 1,4-alpha-glucan branching enzyme: glgB (HQN60_01905).

## Lipoic acid biosynthesis, plants and bacteria, octanoyl-ACP => dihydrolipoyl-E2/H (module M00881, complete in this genome)
Step 1: Octanoyl-[acp] <=> [Lipoyl-carrier protein E2]-N6-octanoyl-L-lysine. Octanoyl-[acp] + Lipoyl-carrier protein E2 <=> [Lipoyl-carrier protein E2]-N6-octanoyl-L-lysine + Acyl-carrier protein (R12427, EC 2.3.1.181). Catalysed by lipoyl(octanoyl) transferase: lipB (HQN60_00295).
Step 2: [Lipoyl-carrier protein E2]-N6-octanoyl-L-lysine <=> Enzyme N6-(dihydrolipoyl)lysine. [Lipoyl-carrier protein E2]-N6-octanoyl-L-lysine + [Fe-S] cluster scaffold protein carrying a [4Fe-4S]2+ cluster + 2 S-Adenosyl-L-methionine + 2 Reduced [2Fe-2S] ferredoxin + 8 H+ <=> Enzyme N6-(dihydrolipoyl)lysine + [Fe-S] cluster scaffold protein + 2 Hydrogen sulfide + 4 Fe2+ + 2 L-Methionine + 2 5'-Deoxyadenosine + 2 Oxidized [2Fe-2S] ferredoxin (R12423, EC 2.8.1.8). Catalysed by lipoyl synthase: lipA (HQN60_00290).
Step 3: From the substrate of step 1: Octanoyl-[acp] <=> [Glycine cleavage system H]-N6-octanoyl-L-lysine. Octanoyl-[acp] + Glycine cleavage system H <=> [Glycine cleavage system H]-N6-octanoyl-L-lysine + Acyl-carrier protein (R12428, EC 2.3.1.181). Catalysed by lipoyl(octanoyl) transferase: lipB.
Step 4: [Glycine cleavage system H]-N6-octanoyl-L-lysine <=> Dihydrolipoylprotein. [Glycine cleavage system H]-N6-octanoyl-L-lysine + [Fe-S] cluster scaffold protein carrying a [4Fe-4S]2+ cluster + 2 S-Adenosyl-L-methionine + 2 Reduced [2Fe-2S] ferredoxin + 8 H+ <=> Dihydrolipoylprotein + [Fe-S] cluster scaffold protein + 2 Hydrogen sulfide + 4 Fe2+ + 2 L-Methionine + 2 5'-Deoxyadenosine + 2 Oxidized [2Fe-2S] ferredoxin (R12424, EC 2.8.1.8). Catalysed by lipoyl synthase: lipA.

## Thiamine salvage pathway, HMP/HET => TMP (module M00899, complete in this genome)
Step 1: 5-(2-Hydroxyethyl)-4-methylthiazole <=> 4-Methyl-5-(2-phosphooxyethyl)thiazole. ATP + 5-(2-Hydroxyethyl)-4-methylthiazole <=> ADP + 4-Methyl-5-(2-phosphooxyethyl)thiazole (R04448, EC 2.7.1.50). Catalysed by hydroxyethylthiazole kinase: thiM (HQN60_14240).
Step 2: New starting compound: 4-Amino-5-hydroxymethyl-2-methylpyrimidine <=> 4-Amino-2-methyl-5-(phosphooxymethyl)pyrimidine. ATP + 4-Amino-5-hydroxymethyl-2-methylpyrimidine <=> ADP + 4-Amino-2-methyl-5-(phosphooxymethyl)pyrimidine (R03471, EC 2.7.1.49). Catalysed by hydroxymethylpyrimidine/phosphomethylpyrimidine kinase: HQN60_05740, thiD (HQN60_14230).
Step 3: 4-Amino-2-methyl-5-(phosphooxymethyl)pyrimidine <=> 4-Amino-5-hydroxymethyl-2-methylpyrimidine diphosphate. ATP + 4-Amino-2-methyl-5-(phosphooxymethyl)pyrimidine <=> ADP + 4-Amino-5-hydroxymethyl-2-methylpyrimidine diphosphate (R04509, EC 2.7.4.7). Catalysed by hydroxymethylpyrimidine/phosphomethylpyrimidine kinase: HQN60_05740, thiD.
Step 4: 4-Amino-5-hydroxymethyl-2-methylpyrimidine diphosphate + 4-Methyl-5-(2-phosphooxyethyl)thiazole <=> Thiamin monophosphate. 4-Amino-5-hydroxymethyl-2-methylpyrimidine diphosphate + 4-Methyl-5-(2-phosphooxyethyl)thiazole <=> Diphosphate + Thiamin monophosphate (R03223, EC 2.5.1.3). Catalysed by thiamine-phosphate pyrophosphorylase: thiE (HQN60_14235).

## UDP-MurNAc biosynthesis, anhMurNAc => UDP-MurNAc (module M00996, complete in this genome)
Step 1: 1,6-Anhydro-N-acetyl-beta-muramate <=> N-Acetylmuramic acid 6-phosphate. ATP + 1,6-Anhydro-N-acetyl-beta-muramate + H2O <=> ADP + N-Acetylmuramic acid 6-phosphate (R12755, EC 2.7.1.170). Catalysed by anhydro-N-acetylmuramic acid kinase: HQN60_13615.
Step 2: N-Acetylmuramic acid 6-phosphate <=> N-Acetylmuramate. N-Acetylmuramic acid 6-phosphate + H2O <=> N-Acetylmuramate + Orthophosphate (R11785, EC 3.1.3.105). Catalysed by N-acetyl-D-muramate 6-phosphate phosphatase: HQN60_15295.
Step 3: N-Acetylmuramate <=> N-Acetylmuramic acid alpha-1-phosphate. N-Acetylmuramate + ATP <=> N-Acetylmuramic acid alpha-1-phosphate + ADP (R11024, EC 2.7.1.221). Catalysed by N-acetylmuramate 1-kinase: HQN60_10800.
Step 4: N-Acetylmuramic acid alpha-1-phosphate <=> UDP-N-acetylmuramate. N-Acetylmuramic acid alpha-1-phosphate + UTP <=> UDP-N-acetylmuramate + Diphosphate (R11025, EC 2.7.7.99). Catalysed by N-acetyl-alpha-D-muramate 1-phosphate uridylyltransferase: HQN60_10805.

## Phenylalanine biosynthesis, chorismate => phenylpyruvate => phenylalanine (module M00024, complete in this genome)
Step 1: Chorismate <=> Prephenate (R01715, EC 5.4.99.5). Catalysed by chorismate mutase: HQN60_07435; chorismate mutase / prephenate dehydratase: pheA (HQN60_00770).
Step 2: Prephenate <=> Phenylpyruvate. Prephenate <=> Phenylpyruvate + H2O + CO2 (R01373, EC 4.2.1.51). Catalysed by chorismate mutase / prephenate dehydratase: pheA.
Step 3: Phenylpyruvate <=> L-Phenylalanine. L-Phenylalanine + 2-Oxoglutarate <=> Phenylpyruvate + L-Glutamate (R00694, EC 2.6.1.57, 2.6.1.9). Catalysed by histidinol-phosphate aminotransferase: HQN60_00755, HQN60_02595; aromatic-amino-acid transaminase: HQN60_03225.

## Tyrosine biosynthesis, chorismate => HPP => tyrosine (module M00025, complete in this genome)
Step 1: Chorismate <=> Prephenate. Reaction R01715 (HQN60_07435, pheA), as in step 1 of module M00024.
Step 2: Prephenate <=> 3-(4-Hydroxyphenyl)pyruvate. Prephenate + NAD+ <=> 3-(4-Hydroxyphenyl)pyruvate + CO2 + NADH + H+ (R01728, EC 1.3.1.12). Catalysed by prephenate dehydrogenase: HQN60_13425.
Step 3: 3-(4-Hydroxyphenyl)pyruvate <=> L-Tyrosine. L-Tyrosine + 2-Oxoglutarate <=> 3-(4-Hydroxyphenyl)pyruvate + L-Glutamate (R00734, EC 2.6.1.57, 2.6.1.9). Catalysed by histidinol-phosphate aminotransferase: HQN60_00755, HQN60_02595; aromatic-amino-acid transaminase: HQN60_03225.

## Proline biosynthesis, glutamate => proline (module M00015, complete in this genome)
Step 1: L-Glutamate <=> L-Glutamyl 5-phosphate. ATP + L-Glutamate <=> ADP + L-Glutamyl 5-phosphate (R00239, EC 2.7.2.11). Catalysed by glutamate 5-kinase: HQN60_05295.
Step 2: L-Glutamyl 5-phosphate <=> L-Glutamate 5-semialdehyde. L-Glutamate 5-semialdehyde + Orthophosphate + NADP+ <=> L-Glutamyl 5-phosphate + NADPH + H+ (R03313, EC 1.2.1.41). Catalysed by glutamate-5-semialdehyde dehydrogenase: HQN60_07430.
Step 3: L-Glutamate 5-semialdehyde <=> (S)-1-Pyrroline-5-carboxylate. L-Glutamate 5-semialdehyde <=> (S)-1-Pyrroline-5-carboxylate + H2O (R03314). Non-enzymatic.
Step 4: (S)-1-Pyrroline-5-carboxylate <=> L-Proline. L-Proline + NADP+ <=> (S)-1-Pyrroline-5-carboxylate + NADPH + H+ (R01251, EC 1.5.1.2). Catalysed by pyrroline-5-carboxylate reductase: HQN60_08620.

## UDP-Glc biosynthesis, Glc => UDP-Glc (module M00549, complete in this genome)
Step 1: alpha-D-Glucose <=> alpha-D-Glucose 6-phosphate. Polyphosphate + alpha-D-Glucose <=> Polyphosphate + alpha-D-Glucose 6-phosphate (R02189, EC 2.7.1.63). Catalysed by polyphosphate glucokinase: HQN60_06335.
Step 2: alpha-D-Glucose 6-phosphate <=> D-Glucose 1-phosphate. D-Glucose 1-phosphate <=> alpha-D-Glucose 6-phosphate (R00959, EC 5.4.2.2). Catalysed by phosphoglucomutase: HQN60_01895; phosphomannomutase / phosphoglucomutase: HQN60_05890.
Step 3: D-Glucose 1-phosphate <=> UDP-glucose. Reaction R00289 (galU, HQN60_13955), as in step 1 of module M00854.

## Phosphatidylethanolamine (PE) biosynthesis, PA => PS => PE (module M00093, complete in this genome)
Step 1: Phosphatidate <=> CDP-diacylglycerol. CTP + Phosphatidate <=> Diphosphate + CDP-diacylglycerol (R01799, EC 2.7.7.41). Catalysed by phosphatidate cytidylyltransferase: HQN60_14585.
Step 2: CDP-diacylglycerol <=> Phosphatidylserine. CDP-diacylglycerol + L-Serine <=> CMP + Phosphatidylserine (R01800, EC 2.7.8.8). Catalysed by CDP-diacylglycerol---serine O-phosphatidyltransferase: pssA (HQN60_15160); CDP-diacylglycerol---serine O-phosphatidyltransferase: pssA (HQN60_08325).
Step 3: Phosphatidylserine <=> Phosphatidylethanolamine. Phosphatidylserine <=> Phosphatidylethanolamine + CO2 (R02055, EC 4.1.1.65). Catalysed by phosphatidylserine decarboxylase: psd (HQN60_08330).

## Arginine biosynthesis, ornithine => arginine (module M00844, complete in this genome)
Step 1: Carbamoyl phosphate + L-Ornithine <=> L-Citrulline. Carbamoyl phosphate + L-Ornithine <=> Orthophosphate + L-Citrulline (R01398, EC 2.1.3.3). Catalysed by ornithine carbamoyltransferase: argF (HQN60_10015).
Step 2: L-Citrulline + L-Aspartate <=> N-(L-Arginino)succinate. ATP + L-Citrulline + L-Aspartate <=> AMP + Diphosphate + N-(L-Arginino)succinate (R01954, EC 6.3.4.5). Catalysed by argininosuccinate synthase: HQN60_10005.
Step 3: N-(L-Arginino)succinate <=> L-Arginine + Fumarate. N-(L-Arginino)succinate <=> Fumarate + L-Arginine (R01086, EC 4.3.2.1). Catalysed by argininosuccinate lyase: argH (HQN60_06585).

## UDP-QuiNAc biosynthesis, UDP-GlcNAc => UDP-QuiNAc (module M01009, complete in this genome)
Step 1: UDP-N-acetyl-alpha-D-glucosamine <=> UDP-2-acetamido-4-dehydro-2,6-dideoxyglucose. UDP-N-acetyl-alpha-D-glucosamine <=> UDP-2-acetamido-4-dehydro-2,6-dideoxyglucose + H2O (R10266, EC 4.2.1.135). Catalysed by UDP-N-acetylglucosamine 4,6-dehydratase: HQN60_01750.
Step 2: UDP-2-acetamido-4-dehydro-2,6-dideoxyglucose <=> UDP-2-acetamido-2,6-dideoxy-alpha-D-glucose. UDP-2-acetamido-4-dehydro-2,6-dideoxyglucose + NADPH + H+ <=> UDP-2-acetamido-2,6-dideoxy-alpha-D-glucose + NADP+ (R12556, EC 1.1.1.426). Catalysed by UDP-N-acetyl-alpha-D-quinovosamine dehydrogenase: HQN60_01760. Alternatively: UDP-2-acetamido-4-dehydro-2,6-dideoxyglucose + NADH + H+ <=> UDP-2-acetamido-2,6-dideoxy-alpha-D-glucose + NAD+ (R12760, EC 1.1.1.426). Catalysed by UDP-N-acetyl-alpha-D-quinovosamine dehydrogenase: HQN60_01760.

## Cysteine biosynthesis, serine => cysteine (module M00021, complete in this genome)
Step 1: L-Serine <=> O-Acetyl-L-serine. L-Serine + Acetyl-CoA <=> O-Acetyl-L-serine + CoA (R00586, EC 2.3.1.30). Catalysed by serine O-acetyltransferase: cysE (HQN60_01920), HQN60_09160, HQN60_09165, HQN60_13940.
Step 2: O-Acetyl-L-serine + Hydrogen sulfide <=> L-Cysteine. O-Acetyl-L-serine + Hydrogen sulfide <=> L-Cysteine + Acetate (R00897, EC 2.5.1.47). Catalysed by cysteine synthase: cysK (HQN60_08460).

## Glutathione biosynthesis, glutamate => glutathione (module M00118, complete in this genome)
Step 1: L-Glutamate <=> gamma-L-Glutamyl-L-cysteine. ATP + L-Glutamate + L-Cysteine <=> ADP + Orthophosphate + gamma-L-Glutamyl-L-cysteine (R00894, EC 6.3.2.2). Catalysed by glutamate---cysteine ligase: gshA (HQN60_05420).
Step 2: gamma-L-Glutamyl-L-cysteine <=> Glutathione. ATP + gamma-L-Glutamyl-L-cysteine + Glycine <=> ADP + Orthophosphate + Glutathione (R00497, EC 6.3.2.3). Catalysed by glutathione synthase: gshB (HQN60_05410).

## Phosphate acetyltransferase-acetate kinase pathway, acetyl-CoA => acetate (module M00579, complete in this genome)
Step 1: Acetyl-CoA <=> Acetyl phosphate. Acetyl-CoA + Orthophosphate <=> CoA + Acetyl phosphate (R00230, EC 2.3.1.8). Catalysed by phosphate acetyltransferase: HQN60_03040; phosphate acetyltransferase: pta (HQN60_06225).
Step 2: Acetyl phosphate <=> Acetate. ATP + Acetate <=> ADP + Acetyl phosphate (R00315, EC 2.7.2.1). Catalysed by acetate kinase: HQN60_03035, HQN60_05835.

## UDP-ManNAcA biosynthesis, UDP-GlcNAc => UDP-ManNAcA (module M01014, complete in this genome)
Step 1: UDP-N-acetyl-alpha-D-glucosamine <=> UDP-N-acetyl-D-mannosamine (R00420, EC 5.1.3.14). Catalysed by UDP-N-acetylglucosamine 2-epimerase (non-hydrolysing): wecB (HQN60_09200), wecB (HQN60_11865).
Step 2: UDP-N-acetyl-D-mannosamine <=> UDP-N-acetyl-D-mannosaminouronate. UDP-N-acetyl-D-mannosamine + 2 NAD+ + H2O <=> UDP-N-acetyl-D-mannosaminouronate + 2 NADH + 2 H+ (R03317, EC 1.1.1.336). Catalysed by UDP-N-acetyl-D-mannosaminuronic acid dehydrogenase: wecC (HQN60_09205).

## beta-Oxidation (module M00087, partly present)
Step 1: Palmitoyl-CoA <=> trans-Hexadec-2-enoyl-CoA. Palmitoyl-CoA + FAD <=> trans-Hexadec-2-enoyl-CoA + FADH2 (R01279, EC 1.3.99.-). Catalysed by acyl-CoA dehydrogenase: HQN60_14145.
Step 2: trans-Hexadec-2-enoyl-CoA <=> (S)-3-Hydroxyhexadecanoyl-CoA. Reaction R04738. No gene is listed for this step.
Step 3: (S)-3-Hydroxyhexadecanoyl-CoA <=> 3-Oxopalmitoyl-CoA. (S)-3-Hydroxyhexadecanoyl-CoA + NAD+ <=> 3-Oxopalmitoyl-CoA + NADH + H+ (R04737, EC 1.1.1.35). Catalysed by 3-hydroxyacyl-CoA dehydrogenase: HQN60_14135.
Step 4: 3-Oxopalmitoyl-CoA <=> Tetradecanoyl-CoA + Acetyl-CoA. Tetradecanoyl-CoA + Acetyl-CoA <=> CoA + 3-Oxopalmitoyl-CoA (R03991, EC 2.3.1.16). Catalysed by acetyl-CoA acyltransferase: HQN60_14130.
Step 5: Tetradecanoyl-CoA <=> trans-Tetradec-2-enoyl-CoA. Tetradecanoyl-CoA + FAD <=> trans-Tetradec-2-enoyl-CoA + FADH2 (R03990, EC 1.3.99.-). Catalysed by acyl-CoA dehydrogenase: HQN60_14145.
Step 6: trans-Tetradec-2-enoyl-CoA <=> (S)-3-Hydroxytetradecanoyl-CoA. Reaction R04740. No gene is listed for this step.
Step 7: (S)-3-Hydroxytetradecanoyl-CoA <=> 3-Oxotetradecanoyl-CoA. (S)-3-Hydroxytetradecanoyl-CoA + NAD+ <=> 3-Oxotetradecanoyl-CoA + NADH (R04739, EC 1.1.1.35). Catalysed by 3-hydroxyacyl-CoA dehydrogenase: HQN60_14135.
Step 8: 3-Oxotetradecanoyl-CoA <=> Lauroyl-CoA + Acetyl-CoA. Lauroyl-CoA + Acetyl-CoA <=> CoA + 3-Oxotetradecanoyl-CoA (R03858, EC 2.3.1.16). Catalysed by acetyl-CoA acyltransferase: HQN60_14130.
Step 9: Lauroyl-CoA <=> 2-trans-Dodecenoyl-CoA. Lauroyl-CoA + FAD <=> 2-trans-Dodecenoyl-CoA + FADH2 (R03857, EC 1.3.99.-). Catalysed by acyl-CoA dehydrogenase: HQN60_14145.
Step 10: 2-trans-Dodecenoyl-CoA <=> (S)-3-Hydroxydodecanoyl-CoA. Reaction R04170. No gene is listed for this step.
Step 11: (S)-3-Hydroxydodecanoyl-CoA <=> 3-Oxododecanoyl-CoA. (S)-3-Hydroxydodecanoyl-CoA + NAD+ <=> 3-Oxododecanoyl-CoA + NADH + H+ (R04741, EC 1.1.1.35). Catalysed by 3-hydroxyacyl-CoA dehydrogenase: HQN60_14135.
Step 12: 3-Oxododecanoyl-CoA <=> Decanoyl-CoA + Acetyl-CoA. Decanoyl-CoA + Acetyl-CoA <=> CoA + 3-Oxododecanoyl-CoA (R04742, EC 2.3.1.16). Catalysed by acetyl-CoA acyltransferase: HQN60_14130.
Step 13: Decanoyl-CoA <=> trans-Dec-2-enoyl-CoA. Decanoyl-CoA + FAD <=> trans-Dec-2-enoyl-CoA + FADH2 (R04754, EC 1.3.99.-). Catalysed by acyl-CoA dehydrogenase: HQN60_14145.
Step 14: trans-Dec-2-enoyl-CoA <=> (S)-Hydroxydecanoyl-CoA. Reaction R04744. No gene is listed for this step.
